Generated by homology with MetaCyc database (JunGeng/Microbiota-D3): Escherichia coli serotype O9a O-antigen biosynthesis
Organism: Ruminococcus champanellensis 18P13 = JCM 17042
3 reactions and 2 genes.

1. N-acetyl-alpha-D-glucosaminyl-diphospho-ditrans,octacis-undecaprenol 3-alpha-mannosyltransferase (RXN-18771), EC 2.4.1.348
   N-acetyl-alpha-D-glucosaminyldiphospho-ditrans,octacis-undecaprenol + GDP-alpha-D-mannose → alpha-D-mannosyl-(1rarr3)-N-acetyl-alpha-D-glucosaminyl-diphospho-ditrans,octacis-undecaprenol + GDP + H+  (system)
   Genes: RUM_RS01510

2. mannosyl-N-acetyl-alpha-D-glucosaminyl-diphospho-ditrans,octacis-undecaprenol 3-alpha-mannosyltransferase (RXN-18772), EC 2.4.1.349
   alpha-D-mannosyl-(1rarr3)-N-acetyl-alpha-D-glucosaminyl-diphospho-ditrans,octacis-undecaprenol + GDP-alpha-D-mannose → alpha-D-mannosyl-(1rarr3)-alpha-D-mannosyl-(1rarr3)-N-acetyl-alpha-D-glucosaminyl-diphospho-ditrans,octacis-undecaprenol + GDP + H+  (system)
   Genes: RUM_RS01515

3. mannosyl-N-acetyl-alpha-D-glucosaminyl-diphospho-ditrans,octacis-undecaprenol 3-alpha-mannosyltransferase (RXN-18773), EC 2.4.1.349
   alpha-D-mannosyl-(1rarr3)-alpha-D-mannosyl-(1rarr3)-N-acetyl-alpha-D-glucosaminyl-diphospho-ditrans,octacis-undecaprenol + GDP-alpha-D-mannose → alpha-D-mannosyl-(1rarr3)-alpha-D-mannosyl-(1rarr3)-alpha-D-mannosyl-(1rarr3)-N-acetyl-alpha-D-glucosaminyl-diphospho-ditrans,octacis-undecaprenol + GDP + H+  (system)
   Genes: RUM_RS01515